Vitamin B6 metabolism in Streptococcus macedonicus (strain ACA-DC 198)
Subsystem of Path2Models BMID000000141786, a genome-scale metabolic model of Streptococcus macedonicus (strain ACA-DC 198). It holds 9 reactions and 6 genes.
The model assigns no subsystems; reactions are grouped by the KEGG pathway of their KEGG reaction, so a group may be only a fragment of its pathway. Arrows are two-way because the pipeline did not curate directions.

- H(+) + pyridoxamine 5'-phosphate(1-) + ADP <=> ATP + pyridoxaminium(1+) in the intracellular. ATP:pyridoxal 5'-phosphotransferase (EC 2.7.1.35), encoded by SMA_0286 or SMA_1030. KEGG R02493.
- H2O + pyridoxamine 5'-phosphate(1-) <=> pyridoxaminium(1+) + phosphate in the intracellular. pyridoxamine-5'-phosphate phosphohydrolase (EC 3.1.3.74), encoded by SMA_0286 or SMA_1030. KEGG R02494.
- H(+) + pyridoxine 5'-phosphate(2-) + ADP <=> ATP + pyridoxine in the intracellular. ATP:pyridoxine 5'-phosphotransferase (EC 2.7.1.-, 2.7.1.35), encoded by SMA_0286 or SMA_1030. KEGG R01909.
- H2O + pyridoxine 5'-phosphate(2-) <=> pyridoxine + phosphate in the intracellular. pyridoxine-5'-phosphate phosphohydrolase (EC 3.1.3.74), encoded by SMA_0286 or SMA_1030. KEGG R01911.
- H2O + 4-(phosphonooxy)-L-threonine <=> 4-hydroxy-L-threonine + phosphate in the intracellular. O-Phospho-4-hydroxy-L-threonine phospho-lyase (adding water) (EC 4.2.3.1), encoded by SMA_0041. KEGG R05086.
- 2-oxoglutarate + 4-(phosphonooxy)-L-threonine <=> (R)-3-hydroxy-2-oxo-4-(phosphonatoooxy)butanoate + L-glutamate in the intracellular. O-Phospho-4-hydroxy-L-threonine:2-oxoglutarate aminotransferase (EC 2.6.1.52), encoded by SMA_1653. KEGG R05085.
- H(+) + pyridoxal 5'-phosphate + 3 H2O + L-glutamate + phosphate <=> D-ribulose 5-phosphate(2-) + L-glutamine zwitterion + D-glyceraldehyde 3-phosphate in the intracellular. Pyridoxal 5-phosphate synthase (EC 4.3.3.6), encoded by SMA_1104 or SMA_1105. KEGG R07456.
- H(+) + pyridoxal 5'-phosphate + ADP <=> ATP + pyridoxal in the intracellular. ATP:pyridoxal 5'-phosphotransferase (EC 2.7.1.35), encoded by SMA_0286 or SMA_1030. KEGG R00174.
- pyridoxal + phosphate <=> pyridoxal 5'-phosphate + H2O in the intracellular. pyridoxal-5'-phosphate phosphohydrolase (EC 3.1.3.74), encoded by SMA_0286 or SMA_1030. KEGG R00173.

Genes: SMA_1104, SMA_1105, SMA_0286, SMA_1030, SMA_0041, SMA_1653